Nitrogen Metabolism in Escherichia coli str. K-12 substr. MG1655
Subsystem of Reference model ecol, a genome-scale metabolic model of Escherichia coli str. K-12 substr. MG1655. It holds 13 reactions and 16 genes.
The model file names no subsystems; reactions are grouped by the subsystem or pathway that their identifiers have in BiGG, VMH, KEGG or MetaCyc, so a group may be only a fragment of its pathway.

1. 4-(2-Aminoethyl)-1,2-benzenediol:oxygen oxidoreductase(deaminating)(flavin-containing) (42A12BOOXpp), EC 1.4.3.6
   Dopamine + H2O + O2 → 3,4-Dihydroxyphenylacetaldehyde + Hydrogen peroxide + Ammonium  (periplasm)
   Genes: tynA [b1386]

2. allantoinase (ALLTN), EC 3.5.2.5
   Allantoin + H2O → Allantoate + H+  (cytoplasm)
   Genes: allB [b0512]

3. Cyanate aminohydrolase (CYNTAH), EC 4.2.1.104
   Cyanate + 3 H+ + Bicarbonate → 2 CO2 + Ammonium  (cytoplasm)
   Genes: cynS [b0340]

4. NADH:flavorubredoxin oxidoreductase (NHFRBO), EC 1.7.1.14
   H+ + NADH + 2 Nitric oxide → H2O + Nitrous oxide + NAD+  (cytoplasm)
   Genes: norV [b2710] and norW [b2711]

5. Nitrate reductase (Ubiquinol-8) (NO3R1bpp), EC 1.7.99.4
   Ubiquinol-8 [cytoplasm] + Nitrate [periplasm] → Ubiquinone-8 [cytoplasm] + H2O [periplasm] + Nitrite [periplasm]
   Genes: (napB [b2203] and napA [b2206]) and napC [b2202] and napG [b2205] and napH [b2204]

6. nitrite Reductase (Ubiquinole-8, periplasm) (NTRIR3pp)
   3 Ubiquinol-8 [cytoplasm] + 2 H+ [periplasm] + Nitrite [periplasm] → 3 Ubiquinone-8 [cytoplasm] + 2 H2O [periplasm] + Ammonium [periplasm]
   Genes: nrfA [b4070] and nrfB [b4071] and nrfC [b4072] and nrfD [b4073]

7. nitrite Reductase (Menaquinole-8, periplasm) (NTRIR4pp)
   3 Menaquinol 8 [cytoplasm] + 2 H+ [periplasm] + Nitrite [periplasm] → 3 Menaquinone 8 [cytoplasm] + 2 H2O [periplasm] + Ammonium [periplasm]
   Genes: nrfA [b4070] and nrfB [b4071] and nrfC [b4072] and nrfD [b4073]

8. Nitrate reductase (Menaquinol-8) (periplasm) (NO3R2bpp), EC 1.7.99.4
   Menaquinol 8 [cytoplasm] + Nitrate [periplasm] → Menaquinone 8 [cytoplasm] + H2O [periplasm] + Nitrite [periplasm]
   Genes: (napB [b2203] and napA [b2206]) and napC [b2202]

9. nitric oxide dioxygenase (NODOx), EC 1.14.12.17
   NADH + 2 Nitric oxide + 2 O2 → H+ + NAD+ + 2 Nitrate  (cytoplasm)
   Genes: hmp [b2552]

10. nitric oxide dioxygenase (NODOy), EC 1.14.12.17
   NADPH + 2 Nitric oxide + 2 O2 → H+ + NADP+ + 2 Nitrate  (cytoplasm)
   Genes: hmp [b2552]

11. Phenethylamine oxidase (PEAMNOpp), EC 1.4.3.6
   H2O + O2 + Phenethylamine → Hydrogen peroxide + Ammonium + Phenylacetaldehyde  (periplasm)
   Genes: tynA [b1386]

12. Tyramine:oxygen oxidoreductase(deaminating)(flavin-containing) (periplasm) (TYROXDApp), EC 1.4.3.6
   H2O + O2 + Tyramine → 4-Hydroxyphenylacetaldehyde + Hydrogen peroxide + Ammonium  (periplasm)
   Genes: tynA [b1386]

13. Ureidoglycolate hydrolase (UGLYCH), EC 3.5.3.19
   2 H+ + H2O + (-)-Ureidoglycolate → CO2 + Glyoxylate + 2 Ammonium  (cytoplasm)
   Genes: allA [b0505]